Degradation of aromatic compounds - Niabella defluvii
KEGG pathway ndf01220
Organism: Niabella defluvii (Prokaryotes > Bacteria > Bacteroidota > Niabella)
The steps and any description are KEGG's general ones. This genome's genes are matched to them by orthology.
Only part of this genome's gene assignments is listed here.
Class: Pathway map

Microorganisms are known to be capable of degrading diverse chemical substances including man-made chemicals in the environment that are mostly aromatic compounds. This diagram illustrates combination patterns of reaction modules for biodegradation of aromatic compounds, consisting of three main types of ring dihydroxylation modules, followed by meta- or ortho-cleavage modules, together with an optional preprocessing module for converting methyl group to carboxyl group on the aromatic ring.

Reactions:
  Catechol => 2-Hydroxymuconate semialdehyde. Catechol + Oxygen <=> 2-Hydroxymuconate semialdehyde (R00816, EC 1.13.11.2). Catalysed by catechol 2,3-dioxygenase: KRR40_45925.
  4-Methylcatechol => 2-Hydroxy-5-methyl-cis,cis-muconic semialdehyde. 4-Methylcatechol + Oxygen <=> 2-Hydroxy-5-methyl-cis,cis-muconic semialdehyde (R05295, EC 1.13.11.2). Catalysed by catechol 2,3-dioxygenase: KRR40_45925.
  2,3-Dihydroxytoluene => 2-Hydroxy-6-keto-2,4-heptadienoate. 2,3-Dihydroxytoluene + Oxygen <=> 2-Hydroxy-6-keto-2,4-heptadienoate (R04089, EC 1.13.11.2). Catalysed by catechol 2,3-dioxygenase: KRR40_45925.
  3-Vinylcatechol => 2-Hydroxy-6-oxoocta-2,4,7-trienoate. 3-Vinylcatechol + Oxygen <=> 2-Hydroxy-6-oxoocta-2,4,7-trienoate (R05404, EC 1.13.11.2). Catalysed by catechol 2,3-dioxygenase: KRR40_45925.
